Valine, leucine and isoleucine degradation in Gardnerella vaginalis
Subsystem of 2702.446 (emmamglass/bacterialvaginosis_interactions), a genome-scale metabolic model of Gardnerella vaginalis. It holds 4 reactions and 3 genes.
The model file names no subsystems; reactions are grouped by the subsystem or pathway that their identifiers have in BiGG, VMH, KEGG or MetaCyc, so a group may be only a fragment of its pathway.
Gene identifiers with a prefix, such as gva:HMPREF0424_0858, appear to be sequence matches in KEGG and can belong to other species.

1. Valine Transaminase (rxn38055_c), EC 2.6.1.42, 2.6.1.6
   2-Oxoglutarate + L-Valine ⇌ L-Glutamate + 3-Methyl-2-oxobutanoate  (cytosol)
   Genes: gva:HMPREF0424_0858

2. Isoleucine Transaminase (rxn38053_c), EC 2.6.1.42
   L-Isoleucine + 2-Oxoglutarate ⇌ 3MOP + L-Glutamate  (cytosol)
   Genes: gva:HMPREF0424_0858

3. BRANCHED-CHAINAMINOTRANSFERLEU-RXN (rxn38054_c), EC 2.6.1.42, 2.6.1.6, 2.6.1.67
   L-Leucine + 2-Oxoglutarate ⇌ 4MOP + L-Glutamate  (cytosol)
   Genes: gva:HMPREF0424_0858

4. Propionyl-Coa Carboxylase (rxn20619_c), EC 6.4.1.3
   ATP + Propionyl-CoA + H2CO3 → D-methylmalonyl-CoA + ADP + Phosphate + H+  (cytosol)
   Genes: gva:HMPREF0424_1199 or gvh:HMPREF9231_0304